One subsystem of Mycoplasma_L_sp__NWS_MAG_00007__testmultiplegenomes_RAST_fbamodel_SEED_model (TheMEMOLab/SalmonMicrobialGenomeAtlas_SMGA), a genome-scale metabolic model of an organism or community that the file does not name: 4 reactions and 1 gene.
The model file names no subsystems; reactions are grouped by the subsystem or pathway that their identifiers have in BiGG, VMH, KEGG or MetaCyc, so a group may be only a fragment of its pathway.

reaction | equation | compartment | EC | gene rule | PMID
S Adenosyl L methionine glycine N methyltransferase | H+ + Sarcosine + S-Adenosyl-homocysteine => S-Adenosyl-L-methionine + Glycine | cytosol_0 | 2.1.1.156, 2.1.1.162, 2.1.1.20 | unknown gene | -
5,10-Methylenetetrahydrofolate:glycine hydroxymethyltransferase | H2O + Glycine + 5-10-Methylenetetrahydrofolate <=> L-Serine + Tetrahydrofolate | cytosol_0 | 2.1.2.1 | Mycoplasma_L_sp._NWS_MAG_00007__testmultiplegenomes.RAST.CDS.124 | -
Succinyl-CoA:glycine C-succinyl-transferase(decarboxylating) | Glycine + Succinyl-CoA + H+ => CoA + 5-Aminolevulinate + CO2 | cytosol_0 | 2.3.1.37 | unknown gene | -
Trimethylaminoacetate:L-homosysteine S-methyltransferase | Homocysteine + BET => Dimethylglycine + L-Methionine | cytosol_0 | 2.1.1.5 | unknown gene | -

Subsystem: Glycine, serine and threonine metabolism